One subsystem of lane121s003968_megahit (franciscozorrilla/soil_auxo), a genome-scale metabolic model of an organism or community that the file does not name: 21 reactions and 1 gene.
The model file names no subsystems; reactions are grouped by the subsystem or pathway that their identifiers have in BiGG, VMH, KEGG or MetaCyc, so a group may be only a fragment of its pathway.

- 1,4-alpha-D-glucan [extracellular space] => 1,4-alpha-D-glucan [periplasm]. 1,4-alpha-D-glucan transport via diffusion (extracellular to periplasm) irreversible (EC 2.4.1.161), no gene assigned.
- 2,5-diketo-D-gluconate [extracellular space] <=> 2,5-diketo-D-gluconate [periplasm]. 2 5 diketo D gluconate transport via diffusion  extracellular to periplasm, no gene assigned.
- 2-Dehydro-D-gluconate [extracellular space] <=> 2-Dehydro-D-gluconate [periplasm]. Ketogluconate transport via diffusion  extracellular to periplasm, no gene assigned.
- 3-Methylbutanoic acid [extracellular space] <=> 3-Methylbutanoic acid [periplasm]. 3-methylbutanoic acid transport via diffusion (extracellular to periplasm), encoded by k141_189_flag_1_multi_289_9910_len_386611_17.
- 4-Hydroxybenzaldehyde [extracellular space] <=> 4-Hydroxybenzaldehyde [periplasm]. 4-hydroxybenzaldehyde transport via diffusion (extracellular to periplasm), encoded by k141_189_flag_1_multi_289_9910_len_386611_17.
- 4-Hydroxybenzoate [extracellular space] <=> 4-Hydroxybenzoate [periplasm]. 4-Hydroxybenzoate transport (extracellular), encoded by k141_189_flag_1_multi_289_9910_len_386611_17.
- Arsenate [extracellular space] <=> Arsenate [periplasm]. Arsenate transporter (extracellular to periplasm), encoded by k141_189_flag_1_multi_289_9910_len_386611_17.
- Benzoate [extracellular space] <=> Benzoate [periplasm]. Benzoate transport via diffusion (extracellular to periplasm), encoded by k141_189_flag_1_multi_289_9910_len_386611_17.
- Deoxyadenosine [extracellular space] <=> Deoxyadenosine [periplasm]. Deoxyadenosine transport via diffusion (extracellular to periplasm), no gene assigned.
- Deoxycytidine [extracellular space] <=> Deoxycytidine [periplasm]. Deoxycytidine transport via diffusion (extracellular to periplasm), no gene assigned.
- Deoxyuridine [extracellular space] <=> Deoxyuridine [periplasm]. Deoxyuridine transport via diffusion (extracellular to periplasm), no gene assigned.
- Fe(III)dicitrate [extracellular space] + H+ [periplasm] => Fe(III)dicitrate [periplasm] + H+ [cytosol]. Ferric-dicitrate transport via ton system (extracellular), no gene assigned.
- Fe-enterobactin [extracellular space] + H+ [periplasm] => Fe-enterobactin [periplasm] + H+ [cytosol]. Fe-enterobactin transport via ton system (extracellular), no gene assigned.
- Guanine [extracellular space] <=> Guanine [periplasm]. Guanine transport via diffusion (extracellular to periplasm), encoded by k141_189_flag_1_multi_289_9910_len_386611_17.
- L-Cysteate [extracellular space] <=> L-Cysteate [periplasm]. L-cysteate transport via ABC system  (extracellular to periplasm), encoded by k141_189_flag_1_multi_289_9910_len_386611_17.
- Maltose [extracellular space] => Maltose [periplasm]. MaltoseMaltotriose transport via diffusion (extracellular to periplasm) irreversible, no gene assigned.
- Nitrogen [extracellular space] <=> Nitrogen [periplasm]. Nitrogen exchange, diffusion (extra-organism to periplasm), encoded by k141_189_flag_1_multi_289_9910_len_386611_17.
- Oxalate [extracellular space] <=> Oxalate [periplasm]. Oxalate:Formate antiporter (extracellular to periplasm), encoded by k141_189_flag_1_multi_289_9910_len_386611_17.
- Protoheme [periplasm] => Protoheme [extracellular space]. Protoheme transport irreversible out via diffusion (periplasm to extracellular), no gene assigned.
- H+ [periplasm] + Salmochelin-S4-Fe-III [extracellular space] => H+ [cytosol] + Salmochelin-S4-Fe-III [periplasm]. Salmochelin S4 Fe III transport via ton system extracellular, no gene assigned.
- Toluene [extracellular space] <=> Toluene [periplasm]. Toluene  outer membrane porin transport, encoded by k141_189_flag_1_multi_289_9910_len_386611_17.

Subsystem: Transport, Outer Membrane